GintestinalisAssemblageAWB (maureencarey/paradigm): Transport (part 1 of 2)
Organism: an organism or community that the file does not name
143 reactions and 28 genes.
The model file names no subsystems; reactions are grouped by the subsystem or pathway that their identifiers have in BiGG, VMH, KEGG or MetaCyc, so a group may be only a fragment of its pathway.

- H+ [extracellular space] + Myo-Inositol [extracellular space] → H+ [cytosol] + Myo-Inositol [cytosol]. Inositol transport in via proton symport, encoded by GL50803_5164-t26_1-p1.
- 0.01 CDP-Diacylglycerol + Myo-Inositol → CMP + H+ + 0.01 Phosphatidyl 1D myo inositol in the cytosol. CDP-diacylglycerol-inositol 3-phosphatidyltransferase, no gene assigned.
- Phosphatidyl 1D myo inositol [cytosol] ⇌ Phosphatidyl 1D myo inositol [extracellular]. PTD1INOt, no gene assigned.
- ATP [cytosol] + L-Carnitine [extracellular space] + H2O [cytosol] → ADP [cytosol] + L-Carnitine [cytosol] + H+ [cytosol] + Phosphate [cytosol]. L-carnitine transport via ABC system, encoded by GL50803_8227-t26_1-p1.
- D-Fructose [extracellular space] + Phosphoenolpyruvate [cytosol] → D-Fructose 1-phosphate [cytosol] + Pyruvate [cytosol]. D-fructose transport via PEP:Pyr PTS, encoded by GL50803_9909-t26_1-p1.
- ATP [cytosol] + H2O [cytosol] + Sulfate [extracellular space] → ADP [cytosol] + H+ [cytosol] + Phosphate [cytosol] + Sulfate [cytosol]. Sulfate transport via ABC system (EC 3.6.3.25), encoded by GL50803_137726-t26_1-p1.
- ATP [cytosol] + H2O [cytosol] + Thiosulfate [extracellular space] → ADP [cytosol] + H+ [cytosol] + Phosphate [cytosol] + Thiosulfate [cytosol]. Thiosulfate transport via ABC system (EC 3.6.3.25), encoded by GL50803_137726-t26_1-p1.
- ATP [cytosol] + H2O [cytosol] + D-Methionine [extracellular space] → ADP [cytosol] + H+ [cytosol] + D-Methionine [cytosol] + Phosphate [cytosol]. D-methionine transport via ABC system, encoded by GL50803_16575-t26_1-p1 or GL50803_16592-t26_1-p1.
- ATP [cytosol] + H2O [cytosol] + Proline betaine [extracellular space] → ADP [cytosol] + H+ [cytosol] + Phosphate [cytosol] + Proline betaine [cytosol]. Proline betaine transport in via ABC system (EC 3.6.3.32), encoded by GL50803_17165-t26_1-p1.
- ATP [cytosol] + H2O [cytosol] + Phosphate [extracellular space] → ADP [cytosol] + H+ [cytosol] + 2 Phosphate [cytosol]. Phosphate transport via ABC system (EC 3.6.3.27), encoded by GL50803_8227-t26_1-p1.
- ATP [cytosol] + H2O [cytosol] + Spermidine [extracellular space] → ADP [cytosol] + H+ [cytosol] + Phosphate [cytosol] + Spermidine [cytosol]. Spermidine transport via ABC system (EC 3.6.3.31), encoded by GL50803_16605-t26_1-p1.
- ATP [cytosol] + H2O [cytosol] + Putrescine [extracellular space] → ADP [cytosol] + H+ [cytosol] + Phosphate [cytosol] + Putrescine [cytosol]. Putrescine transport via ABC system (EC 3.6.3.31), encoded by GL50803_16605-t26_1-p1.
- ATP [cytosol] + H2O [cytosol] + Potassium [extracellular space] + Sodium [cytosol] → ADP [cytosol] + H+ [cytosol] + Potassium [cytosol] + Sodium [extracellular space] + Phosphate [cytosol]. Na+/K+ Exchanging ATPase (EC 3.6.3.9), encoded by GL50803_96670-t26_1-p1.
- ATP [cytosol] + H2O [cytosol] + Myo-Inositol [extracellular space] → ADP [cytosol] + H+ [cytosol] + Myo-Inositol [cytosol] + Phosphate [cytosol]. Inositol transport in via ABC transport, encoded by GL50803_7662-t26_1-p1.
- ARSENOBETAINE C5H11AsO2 [extracellular space] + ATP [cytosol] + H2O [cytosol] → ADP [cytosol] + ARSENOBETAINE C5H11AsO2 [cytosol] + H+ [cytosol] + Phosphate [cytosol]. Arsenobetaine transport in via ABC system, encoded by GL50803_17165-t26_1-p1.
- ATP [cytosol] + Calcium [cytosol] + H2O [cytosol] → ADP [cytosol] + Calcium [extracellular space] + H+ [cytosol] + Phosphate [cytosol]. Calcium efflux  via ABC system (EC 3.6.3.8), encoded by GL50803_32658-t26_1-p1.
- ATP [cytosol] + Ferrichrome C24H38FeN9O11 [extracellular space] + H2O [cytosol] → ADP [cytosol] + Ferrichrome C24H38FeN9O11 [cytosol] + H+ [cytosol] + Phosphate [cytosol]. Ferrichrome transport via ABC system, encoded by GL50803_16605-t26_1-p1 or GL50803_9741-t26_1-p1.
- ATP [cytosol] + Choline [extracellular space] + H2O [cytosol] → ADP [cytosol] + Choline [cytosol] + H+ [cytosol] + Phosphate [cytosol]. Choline transport via ABC system, encoded by GL50803_8227-t26_1-p1.
- ATP [cytosol] + Co2+ [extracellular space] + H2O [cytosol] → ADP [cytosol] + Co2+ [cytosol] + H+ [cytosol] + Phosphate [cytosol]. Cobalt transport via ABC system, encoded by GL50803_9741-t26_1-p1.
- ATP [cytosol] + H2O [cytosol] + Maltose [extracellular space] → ADP [cytosol] + H+ [cytosol] + Maltose [cytosol] + Phosphate [cytosol]. Maltose transport via ABC system (EC 3.6.3.19), encoded by GL50803_16605-t26_1-p1.
- ATP [cytosol] + H2O [cytosol] + L-Proline [extracellular space] → ADP [cytosol] + H+ [cytosol] + Phosphate [cytosol] + L-Proline [cytosol]. L-proline transport via ABC system, encoded by GL50803_21327-t26_1-p1 or GL50803_8227-t26_1-p1.
- ATP [cytosol] + H2O [cytosol] + Zinc [extracellular space] → ADP [cytosol] + H+ [cytosol] + Phosphate [cytosol] + Zinc [cytosol]. Zinc transport via ABC system (EC 3.6.3.5), encoded by GL50803_7662-t26_1-p1.
- ATP [cytosol] + 2 Citrate [extracellular space] + Iron (Fe3+) [extracellular space] + H2O [cytosol] → ADP [cytosol] + 2 Citrate [cytosol] + Iron (Fe3+) [cytosol] + H+ [cytosol] + Phosphate [cytosol]. Iron  III  dicitrate transport via ABC system, encoded by GL50803_7662-t26_1-p1.
- ATP [cytosol] + L-Glutamine [extracellular space] + H2O [cytosol] → ADP [cytosol] + L-Glutamine [cytosol] + H+ [cytosol] + Phosphate [cytosol]. L-glutamine transport via ABC system (EC 3.6.3.21), encoded by GL50803_87446-t26_1-p1.
- ATP [cytosol] + Ferroxamine C25H46FeN6O8 [extracellular space] + H2O [cytosol] → ADP [cytosol] + Ferroxamine C25H46FeN6O8 [cytosol] + H+ [cytosol] + Phosphate [cytosol]. Ferroxamine transport via ABC system, encoded by GL50803_9741-t26_1-p1.
- ATP [cytosol] + Fe2+ [extracellular space] + H2O [cytosol] → ADP [cytosol] + Fe2+ [cytosol] + H+ [cytosol] + Phosphate [cytosol]. Iron (II) transport via ABC system, encoded by GL50803_16200-t26_1-p1.
- ATP [cytosol] + Glycine betaine [extracellular space] + H2O [cytosol] → ADP [cytosol] + Glycine betaine [cytosol] + H+ [cytosol] + Phosphate [cytosol]. Glycine betaine transport via ABC system, encoded by GL50803_17165-t26_1-p1 or GL50803_21327-t26_1-p1 or GL50803_8227-t26_1-p1.
- ATP [cytosol] + Glycerol 3-phosphate [extracellular space] + H2O [cytosol] → ADP [cytosol] + Glycerol 3-phosphate [cytosol] + H+ [cytosol] + Phosphate [cytosol]. Sn-Glycerol 3-phosphate transport via ABC system (EC 3.6.3.20), encoded by GL50803_16605-t26_1-p1.
- ATP [cytosol] + H2O [cytosol] + L-Methionine [extracellular space] → ADP [cytosol] + H+ [cytosol] + L-Methionine [cytosol] + Phosphate [cytosol]. L-methionine transport via ABC system, encoded by GL50803_16575-t26_1-p1 or GL50803_16592-t26_1-p1.
- ATP [cytosol] + H2O [cytosol] + Magnesium [extracellular space] → ADP [cytosol] + H+ [cytosol] + Magnesium [cytosol] + Phosphate [cytosol]. Magnesium transport via ABC system (EC 3.6.3.2), encoded by GL50803_32658-t26_1-p1.
- ATP [cytosol] + H2O [cytosol] + Manganese [extracellular space] → ADP [cytosol] + H+ [cytosol] + Manganese [cytosol] + Phosphate [cytosol]. Manganese transport via ABC system (EC 3.6.3.35), encoded by GL50803_7662-t26_1-p1.
- ATP [cytosol] + H2O [cytosol] + Nickel [extracellular space] → ADP [cytosol] + H+ [cytosol] + Nickel [cytosol] + Phosphate [cytosol]. Nickel transport via ABC system (EC 3.6.3.24), encoded by GL50803_21327-t26_1-p1.
- ATP [cytosol] + H2O [cytosol] + H+ [cytosol] → ADP [cytosol] + 2 H+ [extracellular space] + Phosphate [cytosol]. H+-exporting ATPase (EC 3.6.3.6), encoded by GL50803_12216-t26_1-p1.
- ATP [cytosol] + Cadmium [cytosol] + H2O [cytosol] → ADP [cytosol] + Cadmium [extracellular space] + H+ [cytosol] + Phosphate [cytosol]. Cadmium transport out via ABC system (EC 3.6.3.3, 3.6.3.46), encoded by GL50803_96670-t26_1-p1.
- ATP [cytosol] + H2O [cytosol] + L methionine R oxide [extracellular space] → ADP [cytosol] + H+ [cytosol] + L methionine R oxide [cytosol] + Phosphate [cytosol]. L methionine R oxide transport via ABC system, encoded by GL50803_16575-t26_1-p1.
- ATP [cytosol] + H2O [cytosol] + L Methionine S oxide [extracellular space] → ADP [cytosol] + H+ [cytosol] + L Methionine S oxide [cytosol] + Phosphate [cytosol]. L methionine S oxide transport via ABC system, encoded by GL50803_16575-t26_1-p1.
- H+ [extracellular space] + Hexadecanoate (n-C16:0) [extracellular space] → H+ [cytosol] + Hexadecanoate (n-C16:0) [cytosol]. Hexadecanoate transport via proton symport, no gene assigned.
- D-Mannose [extracellular space] + Phosphoenolpyruvate [cytosol] → D-Mannose 6-phosphate [cytosol] + Pyruvate [cytosol]. D-mannose transport via PEP:Pyr PTS, no gene assigned.
- ATP [cytosol] + Choline sulfate [extracellular space] + H2O [cytosol] → ADP [cytosol] + Choline sulfate [cytosol] + H+ [cytosol] + Phosphate [cytosol]. Choline sulfate transport in via ABC system, no gene assigned.
- D-Mannitol [extracellular space] + Phosphoenolpyruvate [cytosol] → D-Mannitol 1-phosphate [cytosol] + Pyruvate [cytosol]. Mannitol transport via PEP:Pyr PTS, no gene assigned.
- ATP [cytosol] + H2O [cytosol] + L-Histidine [extracellular space] → ADP [cytosol] + H+ [cytosol] + L-Histidine [cytosol] + Phosphate [cytosol]. L-histidine transport via ABC system (EC 3.6.3.21), no gene assigned.
- ATP [cytosol] + H2O [cytosol] + L-Leucine [extracellular space] → ADP [cytosol] + H+ [cytosol] + L-Leucine [cytosol] + Phosphate [cytosol]. L-leucine transport via ABC system, no gene assigned.
- ATP [cytosol] + Crotonobetaine [extracellular space] + H2O [cytosol] → ADP [cytosol] + Crotonobetaine [cytosol] + H+ [cytosol] + Phosphate [cytosol]. Crotonobetaine transport in via ABC system, no gene assigned.
- ADP [cytosol] + 3 H+ [extracellular space] + Phosphate [cytosol] → ATP [cytosol] + H2O [cytosol] + 2 H+ [cytosol]. ATP synthase three protons for one ATP, no gene assigned.
- ATP [cytosol] + H2O [cytosol] + Molybdate [extracellular space] → ADP [cytosol] + H+ [cytosol] + Molybdate [cytosol] + Phosphate [cytosol]. Molybdate transport via ABC system (EC 3.6.3.29), no gene assigned.
- Phosphoenolpyruvate [cytosol] + Trehalose [extracellular space] → Pyruvate [cytosol] + Alpha,alpha'-Trehalose 6-phosphate [cytosol]. Trehalose transport via PEP:Pyr PTS (EC 2.7.1.69), no gene assigned.
- ATP [cytosol] + H2O [cytosol] + L-Valine [extracellular space] → ADP [cytosol] + H+ [cytosol] + Phosphate [cytosol] + L-Valine [cytosol]. L-valine transport via ABC system, no gene assigned.
- N-Acetyl-D-glucosamine [extracellular space] + Phosphoenolpyruvate [cytosol] → N-Acetyl-D-glucosamine 6-phosphate [cytosol] + Pyruvate [cytosol]. N-Acetyl-D-glucosamine transport via PEP:Pyr PTS, no gene assigned.
- ATP [cytosol] + L-Cysteine [extracellular space] + H2O [cytosol] → ADP [cytosol] + L-Cysteine [cytosol] + H+ [cytosol] + Phosphate [cytosol]. L-cysteine transport via ABC system (EC 3.6.3.21), no gene assigned.
- Galactitol [extracellular space] + Phosphoenolpyruvate [cytosol] → Galactitol 1-phosphate [cytosol] + Pyruvate [cytosol]. Galactitol transport via PEP:Pyr PTS, no gene assigned.
- D-Glucose [extracellular space] + Phosphoenolpyruvate [cytosol] → D-Glucose 6-phosphate [cytosol] + Pyruvate [cytosol]. D-glucose transport via PEP:Pyr PTS, no gene assigned.
- Phosphoenolpyruvate [cytosol] + Sucrose [extracellular space] → Pyruvate [cytosol] + Sucrose 6-phosphate [cytosol]. Sucrose transport via PEP:Pyr PTS, no gene assigned.
- H+ [extracellular space] + Manganese [extracellular space] → H+ [cytosol] + Manganese [cytosol]. Manganese transport in via proton symport, no gene assigned.
- D-Galactose [extracellular space] + H+ [extracellular space] → D-Galactose [cytosol] + H+ [cytosol]. D galactose transport in via proton symport, no gene assigned.
- ATP [cytosol] + D-Glucose [extracellular space] + H2O [cytosol] → ADP [cytosol] + D-Glucose [cytosol] + H+ [cytosol] + Phosphate [cytosol]. D-glucose transport via ABC system (EC 3.6.3.17), no gene assigned.
- ATP [cytosol] + Iron (Fe3+) [extracellular space] + H2O [cytosol] → ADP [cytosol] + Iron (Fe3+) [cytosol] + H+ [cytosol] + Phosphate [cytosol]. Iron (III) transport via ABC system (EC 3.6.3.30), no gene assigned.
- Maltose [extracellular space] + Phosphoenolpyruvate [cytosol] → Maltose 6'-phosphate [cytosol] + Pyruvate [cytosol]. Maltose transport via PEP:Pyr PTS, no gene assigned.
- ATP [cytosol] + H2O [cytosol] + L-Isoleucine [extracellular space] → ADP [cytosol] + H+ [cytosol] + L-Isoleucine [cytosol] + Phosphate [cytosol]. L-isoleucine transport via ABC system, no gene assigned.
- D-Glucosamine [extracellular space] + Phosphoenolpyruvate [cytosol] → D-Glucosamine 6-phosphate [cytosol] + Pyruvate [cytosol]. D-glucosamine transport via PEP:Pyr PTS, no gene assigned.
- ATP [cytosol] + H2O [cytosol] + Bicarbonate [extracellular space] → ADP [cytosol] + H+ [cytosol] + Bicarbonate [cytosol] + Phosphate [cytosol]. Bicarbonate transport via ABC, no gene assigned.
- ATP [cytosol] + H2O [cytosol] + Protoheme C34H30FeN4O4 [extracellular space] → ADP [cytosol] + H+ [cytosol] + Protoheme C34H30FeN4O4 [cytosol] + Phosphate [cytosol]. Heme transport via ABC system (EC 3.6.3.41), no gene assigned.
- Arbutin [extracellular space] + Phosphoenolpyruvate [cytosol] → Arbutin 6-phosphate [cytosol] + Pyruvate [cytosol]. Arbutin transport via PEPPyr PTS, no gene assigned.
- 2 H+ [extracellular space] + Sodium [cytosol] → 2 H+ [cytosol] + Sodium [extracellular space]. Sodium proton antiporter (H:NA is 2), no gene assigned.
- ATP [cytosol] + Enterochelin [cytosol] + H2O [cytosol] → ADP [cytosol] + Enterochelin [extracellular space] + H+ [cytosol] + Phosphate [cytosol]. Enterochelin transport2 via ABC system periplasm, encoded by GL50803_28379-t26_1-p1.
- ATP [cytosol] + H2O [cytosol] + Phosphatidylserine (ditetradec-7-enoyl, n-C14:1) [cytosol] → ADP [cytosol] + H+ [cytosol] + Phosphate [cytosol] + Phosphatidylserine (ditetradec-7-enoyl, n-C14:1) [extracellular space]. Phosphatidylserine transport via ABC system (n-C14:1, periplasm), encoded by GL50803_17132-t26_1-p1.
- ATP [cytosol] + H2O [cytosol] + Phosphatidylserine (dihexadec-9-enoyl, n-C16:1) [cytosol] → ADP [cytosol] + H+ [cytosol] + Phosphate [cytosol] + Phosphatidylserine (dihexadec-9-enoyl, n-C16:1) [extracellular space]. Phosphatidylserine transport via ABC system (n-C16:1, periplasm), encoded by GL50803_17132-t26_1-p1.
- L-Ascorbate [extracellular space] + Phosphoenolpyruvate [cytosol] → L-ascorbate-6-phosphate [cytosol] + Pyruvate [cytosol]. L-ascorbate transport via PEP:Pyr PTS (periplasm), encoded by GL50803_9909-t26_1-p1.
- ATP [cytosol] + H2O [cytosol] + Tungstate [extracellular space] → ADP [cytosol] + H+ [cytosol] + Phosphate [cytosol] + Tungstate [cytosol]. Tungstate transport via ABC system (periplasm), encoded by GL50803_9741-t26_1-p1.
- ATP [cytosol] + H2O [cytosol] + Phosphatidylethanolamine (dihexadecanoyl, n-C16:0) [cytosol] → ADP [cytosol] + H+ [cytosol] + Phosphatidylethanolamine (dihexadecanoyl, n-C16:0) [extracellular space] + Phosphate [cytosol]. Phosphatidylethanolamine transport via ABC system (n-C16:0, periplasm), encoded by GL50803_115052-t26_1-p1 or GL50803_17132-t26_1-p1 or GL50803_17315-t26_1-p1.
- ATP [cytosol] + H2O [cytosol] + Phosphatidylethanolamine (dihexadec-9enoyl, n-C16:1) [cytosol] → ADP [cytosol] + H+ [cytosol] + Phosphatidylethanolamine (dihexadec-9enoyl, n-C16:1) [extracellular space] + Phosphate [cytosol]. Phosphatidylethanolamine transport via ABC system (n-C16:1, periplasm), encoded by GL50803_115052-t26_1-p1 or GL50803_17132-t26_1-p1 or GL50803_17315-t26_1-p1.
- ATP [cytosol] + H2O [cytosol] + (O16 antigen)x4 core oligosaccharide lipid A [extracellular space] → ADP [cytosol] + H+ [cytosol] + (O16 antigen)x4 core oligosaccharide lipid A [cytosol] + Phosphate [cytosol]. O16 antigen (x4) core oligosaccharide lipid A transport via ABC system (periplasm to extracellular), encoded by GL50803_16575-t26_1-p1.
- ATP [cytosol] + H2O [cytosol] + Phosphatidylglycerol (didodecanoyl, n-C12:0) [cytosol] → ADP [cytosol] + H+ [cytosol] + Phosphatidylglycerol (didodecanoyl, n-C12:0) [extracellular space] + Phosphate [cytosol]. Phosphatidylglycerol transport via ABC system (n-C12:0, periplasm), encoded by GL50803_115052-t26_1-p1 or GL50803_17132-t26_1-p1 or GL50803_17315-t26_1-p1.
- ATP [cytosol] + H2O [cytosol] + Phosphatidylglycerol (ditetradecanoyl, n-C14:0) [cytosol] → ADP [cytosol] + H+ [cytosol] + Phosphatidylglycerol (ditetradecanoyl, n-C14:0) [extracellular space] + Phosphate [cytosol]. Phosphatidylglycerol transport via ABC system (n-C14:0, periplasm), encoded by GL50803_115052-t26_1-p1 or GL50803_17132-t26_1-p1 or GL50803_17315-t26_1-p1.
- ATP [cytosol] + H2O [cytosol] + Phosphatidylglycerol (dioctadec-11-enoyl, n-C18:1) [cytosol] → ADP [cytosol] + H+ [cytosol] + Phosphatidylglycerol (dioctadec-11-enoyl, n-C18:1) [extracellular space] + Phosphate [cytosol]. Phosphatidylglycerol transport via ABC system (n-C18:1, periplasm), encoded by GL50803_115052-t26_1-p1 or GL50803_17132-t26_1-p1 or GL50803_17315-t26_1-p1.
- Adenosylcobalamin-phosphate [cytosol] + H2O [extracellular space] → Adenosylcobalamin [cytosol] + Phosphate [extracellular space]. Adenosylcobalamin phosphate phosphatase, encoded by GL50803_135885-t26_1-p1 or GL50803_135886-t26_1-p1.
- N-Acetylmuramate [extracellular space] + Phosphoenolpyruvate [cytosol] → N-acetylmuramate 6-phosphate [cytosol] + Pyruvate [cytosol]. N-acetylmuramate transport via PEP:Pyr PTS (periplasm), encoded by GL50803_9909-t26_1-p1.
- ATP [cytosol] + H2O [cytosol] + Salmochelin-S4 [cytosol] → ADP [cytosol] + H+ [cytosol] + Phosphate [cytosol] + Salmochelin-S4 [extracellular space]. Salmochelin S4 transport via ABC system periplasm, encoded by GL50803_28379-t26_1-p1.
- ATP [cytosol] + H2O [cytosol] + Phosphatidylglycerophosphate (dihexadec-9-enoyl, n-C16:1) [cytosol] → ADP [cytosol] + H+ [cytosol] + Phosphatidylglycerophosphate (dihexadec-9-enoyl, n-C16:1) [extracellular space] + Phosphate [cytosol]. Phosphatidylglycerophosphate transport via ABC system (n-C16:1, periplasm), encoded by GL50803_115052-t26_1-p1 or GL50803_17132-t26_1-p1 or GL50803_17315-t26_1-p1.
- ATP [cytosol] + H2O [cytosol] + Phosphatidylglycerophosphate (dioctadecanoyl, n-C18:0) [cytosol] → ADP [cytosol] + H+ [cytosol] + Phosphatidylglycerophosphate (dioctadecanoyl, n-C18:0) [extracellular space] + Phosphate [cytosol]. Phosphatidylglycerophosphate transport via ABC system (n-C18:0, periplasm), encoded by GL50803_115052-t26_1-p1 or GL50803_17132-t26_1-p1 or GL50803_17315-t26_1-p1.
- ATP [cytosol] + Phosphoethanolamine KDO(2)-lipid (A) [extracellular space] + H2O [cytosol] → ADP [cytosol] + Phosphoethanolamine KDO(2)-lipid (A) [cytosol] + H+ [cytosol] + Phosphate [cytosol]. Phosphoethanolamine lipid A transport via ABC system (periplasm to extracellular), encoded by GL50803_16575-t26_1-p1.
- ATP [cytosol] + H2O [cytosol] + Phosphatidylserine (ditetradecanoyl, n-C14:0) [cytosol] → ADP [cytosol] + H+ [cytosol] + Phosphate [cytosol] + Phosphatidylserine (ditetradecanoyl, n-C14:0) [extracellular space]. Phosphatidylserine transport via ABC system (n-C14:0, periplasm), encoded by GL50803_17132-t26_1-p1.
- ATP [cytosol] + H2O [cytosol] + Phosphatidylserine (dioctadecanoyl, n-C18:0) [cytosol] → ADP [cytosol] + H+ [cytosol] + Phosphate [cytosol] + Phosphatidylserine (dioctadecanoyl, n-C18:0) [extracellular space]. Phosphatidylserine transport via ABC system (n-C18:0, periplasm), encoded by GL50803_17132-t26_1-p1.
- ATP [cytosol] + H2O [cytosol] + 1,2-dihexadec-9-enoyl-sn-glycerol 3-phosphate [cytosol] → ADP [cytosol] + H+ [cytosol] + 1,2-dihexadec-9-enoyl-sn-glycerol 3-phosphate [extracellular space] + Phosphate [cytosol]. Phosphatidate transport via ABC system (n-C16:1, periplasm), encoded by GL50803_115052-t26_1-p1 or GL50803_17132-t26_1-p1 or GL50803_17315-t26_1-p1.